toluene degradation to benzoate in an organism or community that the file does not name
Subsystem of bsubtilis (hollowjellyfish0405/GEM-Analysis-gapseq-AlphaGEM-Zebrafish), a genome-scale metabolic model of an organism or community that the file does not name. It holds 8 reactions and 13 genes.

reaction | equation | compartment | EC | gene rule | PMID
rxn00957_c0: 4-hydroxybenzaldehyde:NAD+ oxidoreductase | H2O + NAD + p-Hydroxybenzaldehyde <=> 2 H+ + NADH + 4-Hydroxybenzoate | cytosol | 1.2.1.28 | sp_O06478_O06478 or sp_O34660_O34660 or sp_P39634_P39634 or sp_P42236_P42236 or sp_P42412_P42412 or sp_P71016_P71016 or sp_P94358_P94358 or sp_P94391_P94391 or sp_P94428_P94428 | -
rxn01032_c0: Benzaldehyde:NAD+ oxidoreductase | H2O + NAD + Benzaldehyde <=> 2 H+ + NADH + Benzoate | cytosol | 1.2.1.28 | sp_O06478_O06478 or sp_O34660_O34660 or sp_P39634_P39634 or sp_P42236_P42236 or sp_P42412_P42412 or sp_P71016_P71016 or sp_P94358_P94358 or sp_P94391_P94391 or sp_P94428_P94428 | -
rxn01902_c0: Phenylethylalcohol:NAD+ oxidoreductase | NAD + 2-phenylethanol <=> H+ + NADH + alpha-Tolualdehyde | cytosol | 1.1.1.1 | sp_C0SPA5_C0SPA5 or sp_P71017_P71017 | -
rxn02996_c0: 4-Hydroxyphenylethanol:NAD+ oxidoreductase | NAD + Tyrosol <=> H+ + NADH + 4-Hydroxyphenylacetaldehyde | cytosol | 1.1.1.1 | sp_C0SPA5_C0SPA5 or sp_P71017_P71017 | -
rxn03601_c0: p-Methylbenzaldehyde:NADP+ oxidoreductase | H2O + NADP + p-Tolualdehyde <=> 2 H+ + NADPH + Toluate | cytosol | 1.2.1.28 | sp_O06478_O06478 or sp_O34660_O34660 or sp_P39616_P39616 or sp_P42236_P42236 or sp_P42412_P42412 or sp_P46329_P46329 or sp_P71016_P71016 or sp_P94358_P94358 or sp_P94391_P94391 or sp_P94428_P94428 | -
rxn03934_c0: rxn03934 | H2O + NADP + o-Tolualdehyde <=> 2 H+ + NADPH + o-Toluate | cytosol | 1.2.1.28 | sp_O06478_O06478 or sp_O34660_O34660 or sp_P39616_P39616 or sp_P42236_P42236 or sp_P42412_P42412 or sp_P46329_P46329 or sp_P71016_P71016 or sp_P94358_P94358 or sp_P94391_P94391 or sp_P94428_P94428 | -
rxn03935_c0: rxn03935 | H2O + NADP + m-Tolualdehyde <=> 2 H+ + NADPH + m-toluate | cytosol | 1.2.1.28 | sp_O06478_O06478 or sp_O34660_O34660 or sp_P39616_P39616 or sp_P42236_P42236 or sp_P42412_P42412 or sp_P46329_P46329 or sp_P71016_P71016 or sp_P94358_P94358 or sp_P94391_P94391 or sp_P94428_P94428 | -
rxn07482_c0: 3-hydroxybenzaldehyde:NAD+ oxidoreductase | H2O + NAD + 3-Hydroxybenzaldehyde <=> 2 H+ + NADH + 3-Hydroxybenzoate | cytosol | 1.2.1.28 | sp_O06478_O06478 or sp_O34660_O34660 or sp_P39634_P39634 or sp_P42236_P42236 or sp_P42412_P42412 or sp_P71016_P71016 or sp_P94358_P94358 or sp_P94391_P94391 or sp_P94428_P94428 | -

Genes: sp_O06478_O06478, sp_O34660_O34660, sp_P39634_P39634, sp_P42236_P42236, sp_P42412_P42412, sp_P71016_P71016, sp_P94358_P94358, sp_P94391_P94391, sp_P94428_P94428, sp_C0SPA5_C0SPA5, sp_P71017_P71017, sp_P39616_P39616, sp_P46329_P46329